One subsystem of AGORA2 Streptococcus agalactiae STIR CD 21, a genome-scale metabolic model of Streptococcus agalactiae STIR CD 21, version 2.01: 11 reactions and 11 genes.

- N6-(1,2-Dicarboxyethyl)-AMP <-> AMP + Fumarate in the cytosol. adenylsuccinate lyase (EC 4.3.2.2), encoded by (SAG0125_RS116390 or WP_000572890.1) or (WP_000572890.1 or SAG0125_RS116390).
- (S)-2-[5-Amino-1-(5-phospho-D-ribosyl)imidazole-4-carboxamido]succinate <-> 5-Amino-1-(5-Phospho-D-ribosyl)imidazole-4-carboxamide + Fumarate in the cytosol. adenylosuccinate lyase (EC 4.3.2.2), encoded by (WP_000572890.1 or SAG0125_RS116390) or (WP_000572890.1 or SAG0125_RS116390).
- 10-Formyltetrahydrofolate + 5-Amino-1-(5-Phospho-D-ribosyl)imidazole-4-carboxamide <-> 5-Formamido-1-(5-phospho-D-ribosyl)imidazole-4-carboxamide + 5,6,7,8-Tetrahydrofolate in the cytosol. Phosphoribosylaminoimidazolecarboxamide Formyltransferase (EC 2.1.2.3), encoded by 1154849.3.1075_12.peg.
- H2O + IMP <-> 5-Formamido-1-(5-phospho-D-ribosyl)imidazole-4-carboxamide in the cytosol. IMP Cyclohydrolase (EC 2.1.2.3, 3.5.4.10), encoded by 1154849.3.1075_12.peg.
- L-glutamine + H2O + 5-Phospho-alpha-D-ribose 1-diphosphate -> L-glutamate + Diphosphate + 5-Phospho-beta-D-ribosylamine in the cytosol. Glutamine Phosphoribosyldiphosphate Amidotransferase (EC 2.4.2.14), encoded by 1154849.3.1071.peg.
- ATP + Glycine + 5-Phospho-beta-D-ribosylamine -> ADP + N1-(5-Phospho-D-ribosyl)glycinamide + H+ + phosphate in the cytosol. phosphoribosylglycinamide synthetase (EC 6.3.4.13), encoded by 1154849.3.1088.peg.
- 10-Formyltetrahydrofolate + N1-(5-Phospho-D-ribosyl)glycinamide -> N2-Formyl-N1-(5-phospho-D-ribosyl)glycinamide + H+ + 5,6,7,8-Tetrahydrofolate in the cytosol. phosphoribosylglycinamide formyltransferase, irreversible (EC 2.1.2.2), encoded by 1154849.3.1073_3.peg.
- ATP + N2-Formyl-N1-(5-phospho-D-ribosyl)glycinamide + L-glutamine + H2O -> ADP + 2-(Formamido)-N1-(5-phospho-D-ribosyl)acetamidine + L-glutamate + H+ + phosphate in the cytosol. Phosphoribosylformylglycinamidine Synthase (EC 6.3.5.3), encoded by 1154849.3.1070_5_6.peg or 1154849.3.1070_5_6.peg.
- ATP + 2-(Formamido)-N1-(5-phospho-D-ribosyl)acetamidine -> ADP + 5-amino-1-(5-phospho-D-ribosyl)imidazole + 2 H+ + phosphate in the cytosol. phosphoribosylaminoimidazole synthase (EC 6.3.3.1), encoded by 1154849.3.1072_8.peg.
- 5-amino-1-(5-phospho-D-ribosyl)imidazole + ATP + Bicarbonate -> 5-amino-1-(5-phospho-D-ribosyl)imidazole-4-carboxylate + ADP + H+ + phosphate in the cytosol. Phosphoribosylaminoimidazole carboxylase (EC 4.1.1.21), encoded by 1154849.3.1089_22.peg or 1154849.3.1090_15.peg.
- 5-amino-1-(5-phospho-D-ribosyl)imidazole-4-carboxylate + L-aspartate + ATP -> (S)-2-[5-Amino-1-(5-phospho-D-ribosyl)imidazole-4-carboxamido]succinate + ADP + H+ + phosphate in the cytosol. phosphoribosylaminoimidazolesuccinocarboxamide synthase (EC 6.3.2.6), encoded by 1154849.3.1069_10.peg.

Genes: SAG0125_RS116390, WP_000572890.1, 1154849.3.1075_12.peg, 1154849.3.1089_22.peg, 1154849.3.1090_15.peg, 1154849.3.1073_3.peg, 1154849.3.1071.peg, 1154849.3.1088.peg, 1154849.3.1072_8.peg, 1154849.3.1069_10.peg, 1154849.3.1070_5_6.peg

Subsystem: Purine synthesis